One subsystem of Model Exported from COBRA Toolbox (emilpaulitz/PCM), a genome-scale metabolic model of an organism or community that the file does not name: 1506 reactions and 120 genes (part 38 of 44).

reaction | equation | compartment | EC | gene rule | PMID
photosystem II | 2 H2O, water [chloroplast] + 4 H+, proton [chloroplast] + 4 Photon [chloroplast] + 2 Plastoquinone-9 [chloroplast] + 0.00586738 prot_G00210 [chloroplast] + 0.00847227 prot_G00221 [chloroplast] + 0.0043989 prot_G00256 [chloroplast] + 0.00851752 prot_G00338 [chloroplast] + 0.00354605 prot_G00504 [chloroplast] + 0.00411388 prot_G00621 [chloroplast] + 0.00334461 prot_G00713 [chloroplast] + 0.0106049 prot_G00799 [chloroplast] + 0.00747528 prot_G01071 [chloroplast] + 0.0118793 prot_G01577 [chloroplast] + 0.0109669 prot_G01615 [chloroplast] + 0.0033811 prot_G01624 [chloroplast] + 0.00330264 prot_G01630 [chloroplast] + 0.0112498 prot_G01666 [chloroplast] + 0.0170967 prot_G01700 [chloroplast] + 0.00150243 prot_P56781 [chloroplast] + 0.0025454 prot_P56782 [chloroplast] + 0.00239724 prot_P56790 [chloroplast] + 0.00163125 prot_P60129 [chloroplast] + 0.00139477 prot_P61839 [chloroplast] + 0.00161446 prot_P62095 [chloroplast] + 0.00152104 prot_P62100 [chloroplast] + 0.00138054 prot_P62109 [chloroplast] + 0.00172321 prot_P62113 [chloroplast] => O2, oxygen [chloroplast] + 4 H+, proton [thylakoidLumen] + 2 Plastoquinol-9 [chloroplast] | several | 1.10.3.9 | ATIshikawa_CG10010 and ATIshikawa_CG10200 and ATIshikawa_CG10210 and ATIshikawa_CG11170 and ATIshikawa_CG11180 and ATIshikawa_CG11190 and ATIshikawa_1G15610 and ATIshikawa_1G42930 and ATIshikawa_1G60460 and ATIshikawa_1G71010 and ATIshikawa_2G14360 and ATIshikawa_2G29790 and ATIshikawa_3G30240 and ATIshikawa_3G46160 and ATIshikawa_4G14180 and AtCg00070 and AtCg00080 and AtCg00220 and AtCg00300 and AtCg00550 and AtCg00560 and AtCg00570 and AtCg00690 and AtCg00700 | -
photosystem II | 2 H2O, water [chloroplast] + 4 H+, proton [chloroplast] + 4 Photon [chloroplast] + 2 Plastoquinone-9 [chloroplast] + 0.00586738 prot_G00210 [chloroplast] + 0.00847227 prot_G00221 [chloroplast] + 0.0043989 prot_G00256 [chloroplast] + 0.00851752 prot_G00338 [chloroplast] + 0.00354605 prot_G00504 [chloroplast] + 0.00411388 prot_G00621 [chloroplast] + 0.00334461 prot_G00713 [chloroplast] + 0.00721216 prot_G01132 [chloroplast] + 0.0106338 prot_G01526 [chloroplast] + 0.0170967 prot_G01548 [chloroplast] + 0.0263364 prot_G01553 [chloroplast] + 0.0033811 prot_G01571 [chloroplast] + 0.0118793 prot_G01573 [chloroplast] + 0.00330264 prot_G01630 [chloroplast] + 0.0112498 prot_G01666 [chloroplast] + 0.00150243 prot_P56781 [chloroplast] + 0.0025454 prot_P56782 [chloroplast] + 0.00239724 prot_P56790 [chloroplast] + 0.00163125 prot_P60129 [chloroplast] + 0.00139477 prot_P61839 [chloroplast] + 0.00161446 prot_P62095 [chloroplast] + 0.00152104 prot_P62100 [chloroplast] + 0.00138054 prot_P62109 [chloroplast] + 0.00172321 prot_P62113 [chloroplast] => O2, oxygen [chloroplast] + 4 H+, proton [thylakoidLumen] + 2 Plastoquinol-9 [chloroplast] | several | 1.10.3.9 | ATIshikawa_CG10200 and ATIshikawa_CG10250 and ATIshikawa_CG10790 and ATIshikawa_CG11170 and ATIshikawa_CG11460 and ATIshikawa_CG11470 and ATIshikawa_1G15610 and ATIshikawa_1G42930 and ATIshikawa_1G60460 and ATIshikawa_1G71010 and ATIshikawa_2G14360 and ATIshikawa_2G29790 and ATIshikawa_3G30240 and ATIshikawa_4G28850 and ATIshikawa_5G64990 and AtCg00070 and AtCg00080 and AtCg00220 and AtCg00300 and AtCg00550 and AtCg00560 and AtCg00570 and AtCg00690 and AtCg00700 | -
photosystem II | 2 H2O, water [chloroplast] + 4 H+, proton [chloroplast] + 4 Photon [chloroplast] + 2 Plastoquinone-9 [chloroplast] + 0.00586738 prot_G00210 [chloroplast] + 0.00847227 prot_G00221 [chloroplast] + 0.0043989 prot_G00256 [chloroplast] + 0.00851752 prot_G00338 [chloroplast] + 0.00354605 prot_G00504 [chloroplast] + 0.00411388 prot_G00621 [chloroplast] + 0.00334461 prot_G00713 [chloroplast] + 0.00721216 prot_G01132 [chloroplast] + 0.0106338 prot_G01526 [chloroplast] + 0.00330264 prot_G01630 [chloroplast] + 0.0170967 prot_G01661 [chloroplast] + 0.0112498 prot_G01666 [chloroplast] + 0.0118793 prot_G01703 [chloroplast] + 0.0033811 prot_G01706 [chloroplast] + 0.0254697 prot_G01707 [chloroplast] + 0.00150243 prot_P56781 [chloroplast] + 0.0025454 prot_P56782 [chloroplast] + 0.00239724 prot_P56790 [chloroplast] + 0.00163125 prot_P60129 [chloroplast] + 0.00139477 prot_P61839 [chloroplast] + 0.00161446 prot_P62095 [chloroplast] + 0.00152104 prot_P62100 [chloroplast] + 0.00138054 prot_P62109 [chloroplast] + 0.00172321 prot_P62113 [chloroplast] => O2, oxygen [chloroplast] + 4 H+, proton [thylakoidLumen] + 2 Plastoquinol-9 [chloroplast] | several | 1.10.3.9 | ATIshikawa_CG10140 and ATIshikawa_CG10200 and ATIshikawa_CG10510 and ATIshikawa_CG11170 and ATIshikawa_CG11340 and ATIshikawa_CG11350 and ATIshikawa_1G15610 and ATIshikawa_1G42930 and ATIshikawa_1G60460 and ATIshikawa_1G71010 and ATIshikawa_2G14360 and ATIshikawa_2G29790 and ATIshikawa_3G30240 and ATIshikawa_4G28850 and ATIshikawa_5G64990 and AtCg00070 and AtCg00080 and AtCg00220 and AtCg00300 and AtCg00550 and AtCg00560 and AtCg00570 and AtCg00690 and AtCg00700 | -
photosystem II | 2 H2O, water [chloroplast] + 4 H+, proton [chloroplast] + 4 Photon [chloroplast] + 2 Plastoquinone-9 [chloroplast] + 0.00586738 prot_G00210 [chloroplast] + 0.00847227 prot_G00221 [chloroplast] + 0.0043989 prot_G00256 [chloroplast] + 0.00851752 prot_G00338 [chloroplast] + 0.00354605 prot_G00504 [chloroplast] + 0.00411388 prot_G00621 [chloroplast] + 0.00334461 prot_G00713 [chloroplast] + 0.00721216 prot_G01132 [chloroplast] + 0.0106338 prot_G01526 [chloroplast] + 0.0118793 prot_G01577 [chloroplast] + 0.00330264 prot_G01630 [chloroplast] + 0.0254697 prot_G01643 [chloroplast] + 0.0170967 prot_G01661 [chloroplast] + 0.0112498 prot_G01666 [chloroplast] + 0.0033811 prot_G01706 [chloroplast] + 0.00150243 prot_P56781 [chloroplast] + 0.0025454 prot_P56782 [chloroplast] + 0.00239724 prot_P56790 [chloroplast] + 0.00163125 prot_P60129 [chloroplast] + 0.00139477 prot_P61839 [chloroplast] + 0.00161446 prot_P62095 [chloroplast] + 0.00152104 prot_P62100 [chloroplast] + 0.00138054 prot_P62109 [chloroplast] + 0.00172321 prot_P62113 [chloroplast] => O2, oxygen [chloroplast] + 4 H+, proton [thylakoidLumen] + 2 Plastoquinol-9 [chloroplast] | several | 1.10.3.9 | ATIshikawa_CG10010 and ATIshikawa_CG10200 and ATIshikawa_CG10640 and ATIshikawa_CG11170 and ATIshikawa_CG11340 and ATIshikawa_CG11350 and ATIshikawa_1G15610 and ATIshikawa_1G42930 and ATIshikawa_1G60460 and ATIshikawa_1G71010 and ATIshikawa_2G14360 and ATIshikawa_2G29790 and ATIshikawa_3G30240 and ATIshikawa_4G28850 and ATIshikawa_5G64990 and AtCg00070 and AtCg00080 and AtCg00220 and AtCg00300 and AtCg00550 and AtCg00560 and AtCg00570 and AtCg00690 and AtCg00700 | -
photosystem II | 2 H2O, water [chloroplast] + 4 H+, proton [chloroplast] + 4 Photon [chloroplast] + 2 Plastoquinone-9 [chloroplast] + 0.00586738 prot_G00210 [chloroplast] + 0.00847227 prot_G00221 [chloroplast] + 0.0043989 prot_G00256 [chloroplast] + 0.00851752 prot_G00338 [chloroplast] + 0.00354605 prot_G00504 [chloroplast] + 0.00411388 prot_G00621 [chloroplast] + 0.00334461 prot_G00713 [chloroplast] + 0.00721216 prot_G01132 [chloroplast] + 0.0106338 prot_G01526 [chloroplast] + 0.0263364 prot_G01553 [chloroplast] + 0.0118793 prot_G01577 [chloroplast] + 0.0033811 prot_G01624 [chloroplast] + 0.00330264 prot_G01630 [chloroplast] + 0.0170967 prot_G01661 [chloroplast] + 0.0112498 prot_G01666 [chloroplast] + 0.00150243 prot_P56781 [chloroplast] + 0.0025454 prot_P56782 [chloroplast] + 0.00239724 prot_P56790 [chloroplast] + 0.00163125 prot_P60129 [chloroplast] + 0.00139477 prot_P61839 [chloroplast] + 0.00161446 prot_P62095 [chloroplast] + 0.00152104 prot_P62100 [chloroplast] + 0.00138054 prot_P62109 [chloroplast] + 0.00172321 prot_P62113 [chloroplast] => O2, oxygen [chloroplast] + 4 H+, proton [thylakoidLumen] + 2 Plastoquinol-9 [chloroplast] | several | 1.10.3.9 | ATIshikawa_CG10010 and ATIshikawa_CG10200 and ATIshikawa_CG10790 and ATIshikawa_CG11170 and ATIshikawa_CG11190 and ATIshikawa_CG11340 and ATIshikawa_1G15610 and ATIshikawa_1G42930 and ATIshikawa_1G60460 and ATIshikawa_1G71010 and ATIshikawa_2G14360 and ATIshikawa_2G29790 and ATIshikawa_3G30240 and ATIshikawa_4G28850 and ATIshikawa_5G64990 and AtCg00070 and AtCg00080 and AtCg00220 and AtCg00300 and AtCg00550 and AtCg00560 and AtCg00570 and AtCg00690 and AtCg00700 | -
photosystem II | 2 H2O, water [chloroplast] + 4 H+, proton [chloroplast] + 4 Photon [chloroplast] + 2 Plastoquinone-9 [chloroplast] + 0.00586738 prot_G00210 [chloroplast] + 0.00847227 prot_G00221 [chloroplast] + 0.0043989 prot_G00256 [chloroplast] + 0.00851752 prot_G00338 [chloroplast] + 0.00354605 prot_G00504 [chloroplast] + 0.00411388 prot_G00621 [chloroplast] + 0.00334461 prot_G00713 [chloroplast] + 0.00721216 prot_G01132 [chloroplast] + 0.0106338 prot_G01526 [chloroplast] + 0.0263364 prot_G01553 [chloroplast] + 0.0118793 prot_G01577 [chloroplast] + 0.00330264 prot_G01630 [chloroplast] + 0.0112498 prot_G01666 [chloroplast] + 0.0170967 prot_G01700 [chloroplast] + 0.0033811 prot_G01706 [chloroplast] + 0.00150243 prot_P56781 [chloroplast] + 0.0025454 prot_P56782 [chloroplast] + 0.00239724 prot_P56790 [chloroplast] + 0.00163125 prot_P60129 [chloroplast] + 0.00139477 prot_P61839 [chloroplast] + 0.00161446 prot_P62095 [chloroplast] + 0.00152104 prot_P62100 [chloroplast] + 0.00138054 prot_P62109 [chloroplast] + 0.00172321 prot_P62113 [chloroplast] => O2, oxygen [chloroplast] + 4 H+, proton [thylakoidLumen] + 2 Plastoquinol-9 [chloroplast] | several | 1.10.3.9 | ATIshikawa_CG10010 and ATIshikawa_CG10200 and ATIshikawa_CG10790 and ATIshikawa_CG11170 and ATIshikawa_CG11180 and ATIshikawa_CG11350 and ATIshikawa_1G15610 and ATIshikawa_1G42930 and ATIshikawa_1G60460 and ATIshikawa_1G71010 and ATIshikawa_2G14360 and ATIshikawa_2G29790 and ATIshikawa_3G30240 and ATIshikawa_4G28850 and ATIshikawa_5G64990 and AtCg00070 and AtCg00080 and AtCg00220 and AtCg00300 and AtCg00550 and AtCg00560 and AtCg00570 and AtCg00690 and AtCg00700 | -
photosystem II | 2 H2O, water [chloroplast] + 4 H+, proton [chloroplast] + 4 Photon [chloroplast] + 2 Plastoquinone-9 [chloroplast] + 0.00586738 prot_G00210 [chloroplast] + 0.00847227 prot_G00221 [chloroplast] + 0.0043989 prot_G00256 [chloroplast] + 0.00851752 prot_G00338 [chloroplast] + 0.00354605 prot_G00504 [chloroplast] + 0.00411388 prot_G00621 [chloroplast] + 0.00334461 prot_G00713 [chloroplast] + 0.00721216 prot_G01132 [chloroplast] + 0.0106338 prot_G01526 [chloroplast] + 0.0170967 prot_G01548 [chloroplast] + 0.0118793 prot_G01577 [chloroplast] + 0.00330264 prot_G01630 [chloroplast] + 0.0112498 prot_G01666 [chloroplast] + 0.0033811 prot_G01706 [chloroplast] + 0.0254697 prot_G01707 [chloroplast] + 0.00150243 prot_P56781 [chloroplast] + 0.0025454 prot_P56782 [chloroplast] + 0.00239724 prot_P56790 [chloroplast] + 0.00163125 prot_P60129 [chloroplast] + 0.00139477 prot_P61839 [chloroplast] + 0.00161446 prot_P62095 [chloroplast] + 0.00152104 prot_P62100 [chloroplast] + 0.00138054 prot_P62109 [chloroplast] + 0.00172321 prot_P62113 [chloroplast] => O2, oxygen [chloroplast] + 4 H+, proton [thylakoidLumen] + 2 Plastoquinol-9 [chloroplast] | several | 1.10.3.9 | ATIshikawa_CG10010 and ATIshikawa_CG10200 and ATIshikawa_CG10510 and ATIshikawa_CG11170 and ATIshikawa_CG11350 and ATIshikawa_CG11460 and ATIshikawa_1G15610 and ATIshikawa_1G42930 and ATIshikawa_1G60460 and ATIshikawa_1G71010 and ATIshikawa_2G14360 and ATIshikawa_2G29790 and ATIshikawa_3G30240 and ATIshikawa_4G28850 and ATIshikawa_5G64990 and AtCg00070 and AtCg00080 and AtCg00220 and AtCg00300 and AtCg00550 and AtCg00560 and AtCg00570 and AtCg00690 and AtCg00700 | -
photosystem II | 2 H2O, water [chloroplast] + 4 H+, proton [chloroplast] + 4 Photon [chloroplast] + 2 Plastoquinone-9 [chloroplast] + 0.00586738 prot_G00210 [chloroplast] + 0.00847227 prot_G00221 [chloroplast] + 0.0043989 prot_G00256 [chloroplast] + 0.00851752 prot_G00338 [chloroplast] + 0.00354605 prot_G00504 [chloroplast] + 0.00411388 prot_G00621 [chloroplast] + 0.00334461 prot_G00713 [chloroplast] + 0.00721216 prot_G01132 [chloroplast] + 0.0106338 prot_G01526 [chloroplast] + 0.0263364 prot_G01553 [chloroplast] + 0.0118793 prot_G01573 [chloroplast] + 0.00330264 prot_G01630 [chloroplast] + 0.0170967 prot_G01661 [chloroplast] + 0.0112498 prot_G01666 [chloroplast] + 0.0033811 prot_G01706 [chloroplast] + 0.00150243 prot_P56781 [chloroplast] + 0.0025454 prot_P56782 [chloroplast] + 0.00239724 prot_P56790 [chloroplast] + 0.00163125 prot_P60129 [chloroplast] + 0.00139477 prot_P61839 [chloroplast] + 0.00161446 prot_P62095 [chloroplast] + 0.00152104 prot_P62100 [chloroplast] + 0.00138054 prot_P62109 [chloroplast] + 0.00172321 prot_P62113 [chloroplast] => O2, oxygen [chloroplast] + 4 H+, proton [thylakoidLumen] + 2 Plastoquinol-9 [chloroplast] | several | 1.10.3.9 | ATIshikawa_CG10200 and ATIshikawa_CG10250 and ATIshikawa_CG10790 and ATIshikawa_CG11170 and ATIshikawa_CG11340 and ATIshikawa_CG11350 and ATIshikawa_1G15610 and ATIshikawa_1G42930 and ATIshikawa_1G60460 and ATIshikawa_1G71010 and ATIshikawa_2G14360 and ATIshikawa_2G29790 and ATIshikawa_3G30240 and ATIshikawa_4G28850 and ATIshikawa_5G64990 and AtCg00070 and AtCg00080 and AtCg00220 and AtCg00300 and AtCg00550 and AtCg00560 and AtCg00570 and AtCg00690 and AtCg00700 | -
photosystem II | 2 H2O, water [chloroplast] + 4 H+, proton [chloroplast] + 4 Photon [chloroplast] + 2 Plastoquinone-9 [chloroplast] + 0.00586738 prot_G00210 [chloroplast] + 0.00847227 prot_G00221 [chloroplast] + 0.0043989 prot_G00256 [chloroplast] + 0.00851752 prot_G00338 [chloroplast] + 0.00354605 prot_G00504 [chloroplast] + 0.00411388 prot_G00621 [chloroplast] + 0.00334461 prot_G00713 [chloroplast] + 0.00721216 prot_G01132 [chloroplast] + 0.0106338 prot_G01526 [chloroplast] + 0.0033811 prot_G01571 [chloroplast] + 0.0118793 prot_G01577 [chloroplast] + 0.00330264 prot_G01630 [chloroplast] + 0.0170967 prot_G01661 [chloroplast] + 0.0112498 prot_G01666 [chloroplast] + 0.0254697 prot_G01707 [chloroplast] + 0.00150243 prot_P56781 [chloroplast] + 0.0025454 prot_P56782 [chloroplast] + 0.00239724 prot_P56790 [chloroplast] + 0.00163125 prot_P60129 [chloroplast] + 0.00139477 prot_P61839 [chloroplast] + 0.00161446 prot_P62095 [chloroplast] + 0.00152104 prot_P62100 [chloroplast] + 0.00138054 prot_P62109 [chloroplast] + 0.00172321 prot_P62113 [chloroplast] => O2, oxygen [chloroplast] + 4 H+, proton [thylakoidLumen] + 2 Plastoquinol-9 [chloroplast] | several | 1.10.3.9 | ATIshikawa_CG10010 and ATIshikawa_CG10200 and ATIshikawa_CG10510 and ATIshikawa_CG11170 and ATIshikawa_CG11340 and ATIshikawa_CG11470 and ATIshikawa_1G15610 and ATIshikawa_1G42930 and ATIshikawa_1G60460 and ATIshikawa_1G71010 and ATIshikawa_2G14360 and ATIshikawa_2G29790 and ATIshikawa_3G30240 and ATIshikawa_4G28850 and ATIshikawa_5G64990 and AtCg00070 and AtCg00080 and AtCg00220 and AtCg00300 and AtCg00550 and AtCg00560 and AtCg00570 and AtCg00690 and AtCg00700 | -
photosystem II | 2 H2O, water [chloroplast] + 4 H+, proton [chloroplast] + 4 Photon [chloroplast] + 2 Plastoquinone-9 [chloroplast] + 0.00586738 prot_G00210 [chloroplast] + 0.00847227 prot_G00221 [chloroplast] + 0.0043989 prot_G00256 [chloroplast] + 0.00851752 prot_G00338 [chloroplast] + 0.00354605 prot_G00504 [chloroplast] + 0.00411388 prot_G00621 [chloroplast] + 0.00334461 prot_G00713 [chloroplast] + 0.00721216 prot_G01132 [chloroplast] + 0.0106338 prot_G01526 [chloroplast] + 0.0033811 prot_G01624 [chloroplast] + 0.00330264 prot_G01630 [chloroplast] + 0.0254697 prot_G01643 [chloroplast] + 0.0170967 prot_G01661 [chloroplast] + 0.0112498 prot_G01666 [chloroplast] + 0.0118793 prot_G01703 [chloroplast] + 0.00150243 prot_P56781 [chloroplast] + 0.0025454 prot_P56782 [chloroplast] + 0.00239724 prot_P56790 [chloroplast] + 0.00163125 prot_P60129 [chloroplast] + 0.00139477 prot_P61839 [chloroplast] + 0.00161446 prot_P62095 [chloroplast] + 0.00152104 prot_P62100 [chloroplast] + 0.00138054 prot_P62109 [chloroplast] + 0.00172321 prot_P62113 [chloroplast] => O2, oxygen [chloroplast] + 4 H+, proton [thylakoidLumen] + 2 Plastoquinol-9 [chloroplast] | several | 1.10.3.9 | ATIshikawa_CG10140 and ATIshikawa_CG10200 and ATIshikawa_CG10640 and ATIshikawa_CG11170 and ATIshikawa_CG11190 and ATIshikawa_CG11340 and ATIshikawa_1G15610 and ATIshikawa_1G42930 and ATIshikawa_1G60460 and ATIshikawa_1G71010 and ATIshikawa_2G14360 and ATIshikawa_2G29790 and ATIshikawa_3G30240 and ATIshikawa_4G28850 and ATIshikawa_5G64990 and AtCg00070 and AtCg00080 and AtCg00220 and AtCg00300 and AtCg00550 and AtCg00560 and AtCg00570 and AtCg00690 and AtCg00700 | -
photosystem II | 2 H2O, water [chloroplast] + 4 H+, proton [chloroplast] + 4 Photon [chloroplast] + 2 Plastoquinone-9 [chloroplast] + 0.00586738 prot_G00210 [chloroplast] + 0.00847227 prot_G00221 [chloroplast] + 0.0043989 prot_G00256 [chloroplast] + 0.00851752 prot_G00338 [chloroplast] + 0.00354605 prot_G00504 [chloroplast] + 0.00411388 prot_G00621 [chloroplast] + 0.00334461 prot_G00713 [chloroplast] + 0.00721216 prot_G01132 [chloroplast] + 0.0106338 prot_G01526 [chloroplast] + 0.00330264 prot_G01630 [chloroplast] + 0.0254697 prot_G01643 [chloroplast] + 0.0112498 prot_G01666 [chloroplast] + 0.0170967 prot_G01700 [chloroplast] + 0.0118793 prot_G01703 [chloroplast] + 0.0033811 prot_G01706 [chloroplast] + 0.00150243 prot_P56781 [chloroplast] + 0.0025454 prot_P56782 [chloroplast] + 0.00239724 prot_P56790 [chloroplast] + 0.00163125 prot_P60129 [chloroplast] + 0.00139477 prot_P61839 [chloroplast] + 0.00161446 prot_P62095 [chloroplast] + 0.00152104 prot_P62100 [chloroplast] + 0.00138054 prot_P62109 [chloroplast] + 0.00172321 prot_P62113 [chloroplast] => O2, oxygen [chloroplast] + 4 H+, proton [thylakoidLumen] + 2 Plastoquinol-9 [chloroplast] | several | 1.10.3.9 | ATIshikawa_CG10140 and ATIshikawa_CG10200 and ATIshikawa_CG10640 and ATIshikawa_CG11170 and ATIshikawa_CG11180 and ATIshikawa_CG11350 and ATIshikawa_1G15610 and ATIshikawa_1G42930 and ATIshikawa_1G60460 and ATIshikawa_1G71010 and ATIshikawa_2G14360 and ATIshikawa_2G29790 and ATIshikawa_3G30240 and ATIshikawa_4G28850 and ATIshikawa_5G64990 and AtCg00070 and AtCg00080 and AtCg00220 and AtCg00300 and AtCg00550 and AtCg00560 and AtCg00570 and AtCg00690 and AtCg00700 | -
photosystem II | 2 H2O, water [chloroplast] + 4 H+, proton [chloroplast] + 4 Photon [chloroplast] + 2 Plastoquinone-9 [chloroplast] + 0.00586738 prot_G00210 [chloroplast] + 0.00847227 prot_G00221 [chloroplast] + 0.0043989 prot_G00256 [chloroplast] + 0.00851752 prot_G00338 [chloroplast] + 0.00354605 prot_G00504 [chloroplast] + 0.00411388 prot_G00621 [chloroplast] + 0.00334461 prot_G00713 [chloroplast] + 0.00721216 prot_G01132 [chloroplast] + 0.0106338 prot_G01526 [chloroplast] + 0.0263364 prot_G01553 [chloroplast] + 0.0033811 prot_G01624 [chloroplast] + 0.00330264 prot_G01630 [chloroplast] + 0.0112498 prot_G01666 [chloroplast] + 0.0170967 prot_G01700 [chloroplast] + 0.0118793 prot_G01703 [chloroplast] + 0.00150243 prot_P56781 [chloroplast] + 0.0025454 prot_P56782 [chloroplast] + 0.00239724 prot_P56790 [chloroplast] + 0.00163125 prot_P60129 [chloroplast] + 0.00139477 prot_P61839 [chloroplast] + 0.00161446 prot_P62095 [chloroplast] + 0.00152104 prot_P62100 [chloroplast] + 0.00138054 prot_P62109 [chloroplast] + 0.00172321 prot_P62113 [chloroplast] => O2, oxygen [chloroplast] + 4 H+, proton [thylakoidLumen] + 2 Plastoquinol-9 [chloroplast] | several | 1.10.3.9 | ATIshikawa_CG10140 and ATIshikawa_CG10200 and ATIshikawa_CG10790 and ATIshikawa_CG11170 and ATIshikawa_CG11180 and ATIshikawa_CG11190 and ATIshikawa_1G15610 and ATIshikawa_1G42930 and ATIshikawa_1G60460 and ATIshikawa_1G71010 and ATIshikawa_2G14360 and ATIshikawa_2G29790 and ATIshikawa_3G30240 and ATIshikawa_4G28850 and ATIshikawa_5G64990 and AtCg00070 and AtCg00080 and AtCg00220 and AtCg00300 and AtCg00550 and AtCg00560 and AtCg00570 and AtCg00690 and AtCg00700 | -
photosystem II | 2 H2O, water [chloroplast] + 4 H+, proton [chloroplast] + 4 Photon [chloroplast] + 2 Plastoquinone-9 [chloroplast] + 0.00586738 prot_G00210 [chloroplast] + 0.00847227 prot_G00221 [chloroplast] + 0.0043989 prot_G00256 [chloroplast] + 0.00851752 prot_G00338 [chloroplast] + 0.00354605 prot_G00504 [chloroplast] + 0.00411388 prot_G00621 [chloroplast] + 0.00334461 prot_G00713 [chloroplast] + 0.00721216 prot_G01132 [chloroplast] + 0.0106338 prot_G01526 [chloroplast] + 0.0170967 prot_G01548 [chloroplast] + 0.0033811 prot_G01624 [chloroplast] + 0.00330264 prot_G01630 [chloroplast] + 0.0112498 prot_G01666 [chloroplast] + 0.0118793 prot_G01703 [chloroplast] + 0.0254697 prot_G01707 [chloroplast] + 0.00150243 prot_P56781 [chloroplast] + 0.0025454 prot_P56782 [chloroplast] + 0.00239724 prot_P56790 [chloroplast] + 0.00163125 prot_P60129 [chloroplast] + 0.00139477 prot_P61839 [chloroplast] + 0.00161446 prot_P62095 [chloroplast] + 0.00152104 prot_P62100 [chloroplast] + 0.00138054 prot_P62109 [chloroplast] + 0.00172321 prot_P62113 [chloroplast] => O2, oxygen [chloroplast] + 4 H+, proton [thylakoidLumen] + 2 Plastoquinol-9 [chloroplast] | several | 1.10.3.9 | ATIshikawa_CG10140 and ATIshikawa_CG10200 and ATIshikawa_CG10510 and ATIshikawa_CG11170 and ATIshikawa_CG11190 and ATIshikawa_CG11460 and ATIshikawa_1G15610 and ATIshikawa_1G42930 and ATIshikawa_1G60460 and ATIshikawa_1G71010 and ATIshikawa_2G14360 and ATIshikawa_2G29790 and ATIshikawa_3G30240 and ATIshikawa_4G28850 and ATIshikawa_5G64990 and AtCg00070 and AtCg00080 and AtCg00220 and AtCg00300 and AtCg00550 and AtCg00560 and AtCg00570 and AtCg00690 and AtCg00700 | -
photosystem II | 2 H2O, water [chloroplast] + 4 H+, proton [chloroplast] + 4 Photon [chloroplast] + 2 Plastoquinone-9 [chloroplast] + 0.00586738 prot_G00210 [chloroplast] + 0.00847227 prot_G00221 [chloroplast] + 0.0043989 prot_G00256 [chloroplast] + 0.00851752 prot_G00338 [chloroplast] + 0.00354605 prot_G00504 [chloroplast] + 0.00411388 prot_G00621 [chloroplast] + 0.00334461 prot_G00713 [chloroplast] + 0.00721216 prot_G01132 [chloroplast] + 0.0106338 prot_G01526 [chloroplast] + 0.0033811 prot_G01571 [chloroplast] + 0.00330264 prot_G01630 [chloroplast] + 0.0112498 prot_G01666 [chloroplast] + 0.0170967 prot_G01700 [chloroplast] + 0.0118793 prot_G01703 [chloroplast] + 0.0254697 prot_G01707 [chloroplast] + 0.00150243 prot_P56781 [chloroplast] + 0.0025454 prot_P56782 [chloroplast] + 0.00239724 prot_P56790 [chloroplast] + 0.00163125 prot_P60129 [chloroplast] + 0.00139477 prot_P61839 [chloroplast] + 0.00161446 prot_P62095 [chloroplast] + 0.00152104 prot_P62100 [chloroplast] + 0.00138054 prot_P62109 [chloroplast] + 0.00172321 prot_P62113 [chloroplast] => O2, oxygen [chloroplast] + 4 H+, proton [thylakoidLumen] + 2 Plastoquinol-9 [chloroplast] | several | 1.10.3.9 | ATIshikawa_CG10140 and ATIshikawa_CG10200 and ATIshikawa_CG10510 and ATIshikawa_CG11170 and ATIshikawa_CG11180 and ATIshikawa_CG11470 and ATIshikawa_1G15610 and ATIshikawa_1G42930 and ATIshikawa_1G60460 and ATIshikawa_1G71010 and ATIshikawa_2G14360 and ATIshikawa_2G29790 and ATIshikawa_3G30240 and ATIshikawa_4G28850 and ATIshikawa_5G64990 and AtCg00070 and AtCg00080 and AtCg00220 and AtCg00300 and AtCg00550 and AtCg00560 and AtCg00570 and AtCg00690 and AtCg00700 | -
photosystem II | 2 H2O, water [chloroplast] + 4 H+, proton [chloroplast] + 4 Photon [chloroplast] + 2 Plastoquinone-9 [chloroplast] + 0.00586738 prot_G00210 [chloroplast] + 0.00847227 prot_G00221 [chloroplast] + 0.0043989 prot_G00256 [chloroplast] + 0.00851752 prot_G00338 [chloroplast] + 0.00354605 prot_G00504 [chloroplast] + 0.00411388 prot_G00621 [chloroplast] + 0.00334461 prot_G00713 [chloroplast] + 0.00721216 prot_G01132 [chloroplast] + 0.0106338 prot_G01526 [chloroplast] + 0.0170967 prot_G01548 [chloroplast] + 0.0118793 prot_G01577 [chloroplast] + 0.0033811 prot_G01624 [chloroplast] + 0.00330264 prot_G01630 [chloroplast] + 0.0254697 prot_G01643 [chloroplast] + 0.0112498 prot_G01666 [chloroplast] + 0.00150243 prot_P56781 [chloroplast] + 0.0025454 prot_P56782 [chloroplast] + 0.00239724 prot_P56790 [chloroplast] + 0.00163125 prot_P60129 [chloroplast] + 0.00139477 prot_P61839 [chloroplast] + 0.00161446 prot_P62095 [chloroplast] + 0.00152104 prot_P62100 [chloroplast] + 0.00138054 prot_P62109 [chloroplast] + 0.00172321 prot_P62113 [chloroplast] => O2, oxygen [chloroplast] + 4 H+, proton [thylakoidLumen] + 2 Plastoquinol-9 [chloroplast] | several | 1.10.3.9 | ATIshikawa_CG10010 and ATIshikawa_CG10200 and ATIshikawa_CG10640 and ATIshikawa_CG11170 and ATIshikawa_CG11190 and ATIshikawa_CG11460 and ATIshikawa_1G15610 and ATIshikawa_1G42930 and ATIshikawa_1G60460 and ATIshikawa_1G71010 and ATIshikawa_2G14360 and ATIshikawa_2G29790 and ATIshikawa_3G30240 and ATIshikawa_4G28850 and ATIshikawa_5G64990 and AtCg00070 and AtCg00080 and AtCg00220 and AtCg00300 and AtCg00550 and AtCg00560 and AtCg00570 and AtCg00690 and AtCg00700 | -
photosystem II | 2 H2O, water [chloroplast] + 4 H+, proton [chloroplast] + 4 Photon [chloroplast] + 2 Plastoquinone-9 [chloroplast] + 0.00586738 prot_G00210 [chloroplast] + 0.00847227 prot_G00221 [chloroplast] + 0.0043989 prot_G00256 [chloroplast] + 0.00851752 prot_G00338 [chloroplast] + 0.00354605 prot_G00504 [chloroplast] + 0.00411388 prot_G00621 [chloroplast] + 0.00334461 prot_G00713 [chloroplast] + 0.00721216 prot_G01132 [chloroplast] + 0.0106338 prot_G01526 [chloroplast] + 0.0033811 prot_G01571 [chloroplast] + 0.0118793 prot_G01577 [chloroplast] + 0.00330264 prot_G01630 [chloroplast] + 0.0254697 prot_G01643 [chloroplast] + 0.0112498 prot_G01666 [chloroplast] + 0.0170967 prot_G01700 [chloroplast] + 0.00150243 prot_P56781 [chloroplast] + 0.0025454 prot_P56782 [chloroplast] + 0.00239724 prot_P56790 [chloroplast] + 0.00163125 prot_P60129 [chloroplast] + 0.00139477 prot_P61839 [chloroplast] + 0.00161446 prot_P62095 [chloroplast] + 0.00152104 prot_P62100 [chloroplast] + 0.00138054 prot_P62109 [chloroplast] + 0.00172321 prot_P62113 [chloroplast] => O2, oxygen [chloroplast] + 4 H+, proton [thylakoidLumen] + 2 Plastoquinol-9 [chloroplast] | several | 1.10.3.9 | ATIshikawa_CG10010 and ATIshikawa_CG10200 and ATIshikawa_CG10640 and ATIshikawa_CG11170 and ATIshikawa_CG11180 and ATIshikawa_CG11470 and ATIshikawa_1G15610 and ATIshikawa_1G42930 and ATIshikawa_1G60460 and ATIshikawa_1G71010 and ATIshikawa_2G14360 and ATIshikawa_2G29790 and ATIshikawa_3G30240 and ATIshikawa_4G28850 and ATIshikawa_5G64990 and AtCg00070 and AtCg00080 and AtCg00220 and AtCg00300 and AtCg00550 and AtCg00560 and AtCg00570 and AtCg00690 and AtCg00700 | -
photosystem II | 2 H2O, water [chloroplast] + 4 H+, proton [chloroplast] + 4 Photon [chloroplast] + 2 Plastoquinone-9 [chloroplast] + 0.00586738 prot_G00210 [chloroplast] + 0.00847227 prot_G00221 [chloroplast] + 0.0043989 prot_G00256 [chloroplast] + 0.00851752 prot_G00338 [chloroplast] + 0.00354605 prot_G00504 [chloroplast] + 0.00411388 prot_G00621 [chloroplast] + 0.00334461 prot_G00713 [chloroplast] + 0.00721216 prot_G01132 [chloroplast] + 0.0106338 prot_G01526 [chloroplast] + 0.0118793 prot_G01573 [chloroplast] + 0.0033811 prot_G01624 [chloroplast] + 0.00330264 prot_G01630 [chloroplast] + 0.0170967 prot_G01661 [chloroplast] + 0.0112498 prot_G01666 [chloroplast] + 0.0254697 prot_G01707 [chloroplast] + 0.00150243 prot_P56781 [chloroplast] + 0.0025454 prot_P56782 [chloroplast] + 0.00239724 prot_P56790 [chloroplast] + 0.00163125 prot_P60129 [chloroplast] + 0.00139477 prot_P61839 [chloroplast] + 0.00161446 prot_P62095 [chloroplast] + 0.00152104 prot_P62100 [chloroplast] + 0.00138054 prot_P62109 [chloroplast] + 0.00172321 prot_P62113 [chloroplast] => O2, oxygen [chloroplast] + 4 H+, proton [thylakoidLumen] + 2 Plastoquinol-9 [chloroplast] | several | 1.10.3.9 | ATIshikawa_CG10200 and ATIshikawa_CG10250 and ATIshikawa_CG10510 and ATIshikawa_CG11170 and ATIshikawa_CG11190 and ATIshikawa_CG11340 and ATIshikawa_1G15610 and ATIshikawa_1G42930 and ATIshikawa_1G60460 and ATIshikawa_1G71010 and ATIshikawa_2G14360 and ATIshikawa_2G29790 and ATIshikawa_3G30240 and ATIshikawa_4G28850 and ATIshikawa_5G64990 and AtCg00070 and AtCg00080 and AtCg00220 and AtCg00300 and AtCg00550 and AtCg00560 and AtCg00570 and AtCg00690 and AtCg00700 | -
photosystem II | 2 H2O, water [chloroplast] + 4 H+, proton [chloroplast] + 4 Photon [chloroplast] + 2 Plastoquinone-9 [chloroplast] + 0.00586738 prot_G00210 [chloroplast] + 0.00847227 prot_G00221 [chloroplast] + 0.0043989 prot_G00256 [chloroplast] + 0.00851752 prot_G00338 [chloroplast] + 0.00354605 prot_G00504 [chloroplast] + 0.00411388 prot_G00621 [chloroplast] + 0.00334461 prot_G00713 [chloroplast] + 0.00721216 prot_G01132 [chloroplast] + 0.0106338 prot_G01526 [chloroplast] + 0.0118793 prot_G01573 [chloroplast] + 0.00330264 prot_G01630 [chloroplast] + 0.0112498 prot_G01666 [chloroplast] + 0.0170967 prot_G01700 [chloroplast] + 0.0033811 prot_G01706 [chloroplast] + 0.0254697 prot_G01707 [chloroplast] + 0.00150243 prot_P56781 [chloroplast] + 0.0025454 prot_P56782 [chloroplast] + 0.00239724 prot_P56790 [chloroplast] + 0.00163125 prot_P60129 [chloroplast] + 0.00139477 prot_P61839 [chloroplast] + 0.00161446 prot_P62095 [chloroplast] + 0.00152104 prot_P62100 [chloroplast] + 0.00138054 prot_P62109 [chloroplast] + 0.00172321 prot_P62113 [chloroplast] => O2, oxygen [chloroplast] + 4 H+, proton [thylakoidLumen] + 2 Plastoquinol-9 [chloroplast] | several | 1.10.3.9 | ATIshikawa_CG10200 and ATIshikawa_CG10250 and ATIshikawa_CG10510 and ATIshikawa_CG11170 and ATIshikawa_CG11180 and ATIshikawa_CG11350 and ATIshikawa_1G15610 and ATIshikawa_1G42930 and ATIshikawa_1G60460 and ATIshikawa_1G71010 and ATIshikawa_2G14360 and ATIshikawa_2G29790 and ATIshikawa_3G30240 and ATIshikawa_4G28850 and ATIshikawa_5G64990 and AtCg00070 and AtCg00080 and AtCg00220 and AtCg00300 and AtCg00550 and AtCg00560 and AtCg00570 and AtCg00690 and AtCg00700 | -
photosystem II | 2 H2O, water [chloroplast] + 4 H+, proton [chloroplast] + 4 Photon [chloroplast] + 2 Plastoquinone-9 [chloroplast] + 0.00586738 prot_G00210 [chloroplast] + 0.00847227 prot_G00221 [chloroplast] + 0.0043989 prot_G00256 [chloroplast] + 0.00851752 prot_G00338 [chloroplast] + 0.00354605 prot_G00504 [chloroplast] + 0.00411388 prot_G00621 [chloroplast] + 0.00334461 prot_G00713 [chloroplast] + 0.00721216 prot_G01132 [chloroplast] + 0.0106338 prot_G01526 [chloroplast] + 0.0170967 prot_G01548 [chloroplast] + 0.0263364 prot_G01553 [chloroplast] + 0.0033811 prot_G01571 [chloroplast] + 0.0118793 prot_G01577 [chloroplast] + 0.00330264 prot_G01630 [chloroplast] + 0.0112498 prot_G01666 [chloroplast] + 0.00150243 prot_P56781 [chloroplast] + 0.0025454 prot_P56782 [chloroplast] + 0.00239724 prot_P56790 [chloroplast] + 0.00163125 prot_P60129 [chloroplast] + 0.00139477 prot_P61839 [chloroplast] + 0.00161446 prot_P62095 [chloroplast] + 0.00152104 prot_P62100 [chloroplast] + 0.00138054 prot_P62109 [chloroplast] + 0.00172321 prot_P62113 [chloroplast] => O2, oxygen [chloroplast] + 4 H+, proton [thylakoidLumen] + 2 Plastoquinol-9 [chloroplast] | several | 1.10.3.9 | ATIshikawa_CG10010 and ATIshikawa_CG10200 and ATIshikawa_CG10790 and ATIshikawa_CG11170 and ATIshikawa_CG11460 and ATIshikawa_CG11470 and ATIshikawa_1G15610 and ATIshikawa_1G42930 and ATIshikawa_1G60460 and ATIshikawa_1G71010 and ATIshikawa_2G14360 and ATIshikawa_2G29790 and ATIshikawa_3G30240 and ATIshikawa_4G28850 and ATIshikawa_5G64990 and AtCg00070 and AtCg00080 and AtCg00220 and AtCg00300 and AtCg00550 and AtCg00560 and AtCg00570 and AtCg00690 and AtCg00700 | -
photosystem II | 2 H2O, water [chloroplast] + 4 H+, proton [chloroplast] + 4 Photon [chloroplast] + 2 Plastoquinone-9 [chloroplast] + 0.00586738 prot_G00210 [chloroplast] + 0.00847227 prot_G00221 [chloroplast] + 0.0043989 prot_G00256 [chloroplast] + 0.00851752 prot_G00338 [chloroplast] + 0.00354605 prot_G00504 [chloroplast] + 0.00411388 prot_G00621 [chloroplast] + 0.00334461 prot_G00713 [chloroplast] + 0.00721216 prot_G01132 [chloroplast] + 0.0106338 prot_G01526 [chloroplast] + 0.0170967 prot_G01548 [chloroplast] + 0.0033811 prot_G01571 [chloroplast] + 0.0109669 prot_G01615 [chloroplast] + 0.00330264 prot_G01630 [chloroplast] + 0.0112498 prot_G01666 [chloroplast] + 0.0118793 prot_G01703 [chloroplast] + 0.00150243 prot_P56781 [chloroplast] + 0.0025454 prot_P56782 [chloroplast] + 0.00239724 prot_P56790 [chloroplast] + 0.00163125 prot_P60129 [chloroplast] + 0.00139477 prot_P61839 [chloroplast] + 0.00161446 prot_P62095 [chloroplast] + 0.00152104 prot_P62100 [chloroplast] + 0.00138054 prot_P62109 [chloroplast] + 0.00172321 prot_P62113 [chloroplast] => O2, oxygen [chloroplast] + 4 H+, proton [thylakoidLumen] + 2 Plastoquinol-9 [chloroplast] | several | 1.10.3.9 | ATIshikawa_CG10140 and ATIshikawa_CG10200 and ATIshikawa_CG10210 and ATIshikawa_CG11170 and ATIshikawa_CG11460 and ATIshikawa_CG11470 and ATIshikawa_1G15610 and ATIshikawa_1G42930 and ATIshikawa_1G60460 and ATIshikawa_1G71010 and ATIshikawa_2G14360 and ATIshikawa_2G29790 and ATIshikawa_3G30240 and ATIshikawa_4G28850 and ATIshikawa_5G64990 and AtCg00070 and AtCg00080 and AtCg00220 and AtCg00300 and AtCg00550 and AtCg00560 and AtCg00570 and AtCg00690 and AtCg00700 | -
photosystem II | 2 H2O, water [chloroplast] + 4 H+, proton [chloroplast] + 4 Photon [chloroplast] + 2 Plastoquinone-9 [chloroplast] + 0.00586738 prot_G00210 [chloroplast] + 0.00847227 prot_G00221 [chloroplast] + 0.0043989 prot_G00256 [chloroplast] + 0.00851752 prot_G00338 [chloroplast] + 0.00354605 prot_G00504 [chloroplast] + 0.00411388 prot_G00621 [chloroplast] + 0.00334461 prot_G00713 [chloroplast] + 0.00721216 prot_G01132 [chloroplast] + 0.0106338 prot_G01526 [chloroplast] + 0.0170967 prot_G01548 [chloroplast] + 0.0118793 prot_G01573 [chloroplast] + 0.0109669 prot_G01615 [chloroplast] + 0.00330264 prot_G01630 [chloroplast] + 0.0112498 prot_G01666 [chloroplast] + 0.0033811 prot_G01706 [chloroplast] + 0.00150243 prot_P56781 [chloroplast] + 0.0025454 prot_P56782 [chloroplast] + 0.00239724 prot_P56790 [chloroplast] + 0.00163125 prot_P60129 [chloroplast] + 0.00139477 prot_P61839 [chloroplast] + 0.00161446 prot_P62095 [chloroplast] + 0.00152104 prot_P62100 [chloroplast] + 0.00138054 prot_P62109 [chloroplast] + 0.00172321 prot_P62113 [chloroplast] => O2, oxygen [chloroplast] + 4 H+, proton [thylakoidLumen] + 2 Plastoquinol-9 [chloroplast] | several | 1.10.3.9 | ATIshikawa_CG10200 and ATIshikawa_CG10210 and ATIshikawa_CG10250 and ATIshikawa_CG11170 and ATIshikawa_CG11350 and ATIshikawa_CG11460 and ATIshikawa_1G15610 and ATIshikawa_1G42930 and ATIshikawa_1G60460 and ATIshikawa_1G71010 and ATIshikawa_2G14360 and ATIshikawa_2G29790 and ATIshikawa_3G30240 and ATIshikawa_4G28850 and ATIshikawa_5G64990 and AtCg00070 and AtCg00080 and AtCg00220 and AtCg00300 and AtCg00550 and AtCg00560 and AtCg00570 and AtCg00690 and AtCg00700 | -
photosystem II | 2 H2O, water [chloroplast] + 4 H+, proton [chloroplast] + 4 Photon [chloroplast] + 2 Plastoquinone-9 [chloroplast] + 0.00586738 prot_G00210 [chloroplast] + 0.00847227 prot_G00221 [chloroplast] + 0.0043989 prot_G00256 [chloroplast] + 0.00851752 prot_G00338 [chloroplast] + 0.00354605 prot_G00504 [chloroplast] + 0.00411388 prot_G00621 [chloroplast] + 0.00334461 prot_G00713 [chloroplast] + 0.00721216 prot_G01132 [chloroplast] + 0.0106338 prot_G01526 [chloroplast] + 0.0033811 prot_G01571 [chloroplast] + 0.0118793 prot_G01573 [chloroplast] + 0.0109669 prot_G01615 [chloroplast] + 0.00330264 prot_G01630 [chloroplast] + 0.0170967 prot_G01661 [chloroplast] + 0.0112498 prot_G01666 [chloroplast] + 0.00150243 prot_P56781 [chloroplast] + 0.0025454 prot_P56782 [chloroplast] + 0.00239724 prot_P56790 [chloroplast] + 0.00163125 prot_P60129 [chloroplast] + 0.00139477 prot_P61839 [chloroplast] + 0.00161446 prot_P62095 [chloroplast] + 0.00152104 prot_P62100 [chloroplast] + 0.00138054 prot_P62109 [chloroplast] + 0.00172321 prot_P62113 [chloroplast] => O2, oxygen [chloroplast] + 4 H+, proton [thylakoidLumen] + 2 Plastoquinol-9 [chloroplast] | several | 1.10.3.9 | ATIshikawa_CG10200 and ATIshikawa_CG10210 and ATIshikawa_CG10250 and ATIshikawa_CG11170 and ATIshikawa_CG11340 and ATIshikawa_CG11470 and ATIshikawa_1G15610 and ATIshikawa_1G42930 and ATIshikawa_1G60460 and ATIshikawa_1G71010 and ATIshikawa_2G14360 and ATIshikawa_2G29790 and ATIshikawa_3G30240 and ATIshikawa_4G28850 and ATIshikawa_5G64990 and AtCg00070 and AtCg00080 and AtCg00220 and AtCg00300 and AtCg00550 and AtCg00560 and AtCg00570 and AtCg00690 and AtCg00700 | -
photosystem II | 2 H2O, water [chloroplast] + 4 H+, proton [chloroplast] + 4 Photon [chloroplast] + 2 Plastoquinone-9 [chloroplast] + 0.00586738 prot_G00210 [chloroplast] + 0.00847227 prot_G00221 [chloroplast] + 0.0043989 prot_G00256 [chloroplast] + 0.00851752 prot_G00338 [chloroplast] + 0.00354605 prot_G00504 [chloroplast] + 0.00411388 prot_G00621 [chloroplast] + 0.00334461 prot_G00713 [chloroplast] + 0.00721216 prot_G01132 [chloroplast] + 0.0106338 prot_G01526 [chloroplast] + 0.00330264 prot_G01630 [chloroplast] + 0.0254391 prot_G01638 [chloroplast] + 0.0170967 prot_G01661 [chloroplast] + 0.0112498 prot_G01666 [chloroplast] + 0.0118793 prot_G01703 [chloroplast] + 0.0033811 prot_G01706 [chloroplast] + 0.00150243 prot_P56781 [chloroplast] + 0.0025454 prot_P56782 [chloroplast] + 0.00239724 prot_P56790 [chloroplast] + 0.00163125 prot_P60129 [chloroplast] + 0.00139477 prot_P61839 [chloroplast] + 0.00161446 prot_P62095 [chloroplast] + 0.00152104 prot_P62100 [chloroplast] + 0.00138054 prot_P62109 [chloroplast] + 0.00172321 prot_P62113 [chloroplast] => O2, oxygen [chloroplast] + 4 H+, proton [thylakoidLumen] + 2 Plastoquinol-9 [chloroplast] | several | 1.10.3.9 | ATIshikawa_CG10140 and ATIshikawa_CG10200 and ATIshikawa_CG10440 and ATIshikawa_CG11170 and ATIshikawa_CG11340 and ATIshikawa_CG11350 and ATIshikawa_1G15610 and ATIshikawa_1G42930 and ATIshikawa_1G60460 and ATIshikawa_1G71010 and ATIshikawa_2G14360 and ATIshikawa_2G29790 and ATIshikawa_3G30240 and ATIshikawa_4G28850 and ATIshikawa_5G64990 and AtCg00070 and AtCg00080 and AtCg00220 and AtCg00300 and AtCg00550 and AtCg00560 and AtCg00570 and AtCg00690 and AtCg00700 | -

Subsystem: Lightreactions